One subsystem of Lactobacillus aviarius strain UMNLAv2 (Tjmoutinho/Lactobacillus), a genome-scale metabolic model of Ligilactobacillus aviarius: 7 reactions and 6 genes.
The model file names no subsystems; reactions are grouped by the subsystem or pathway that their identifiers have in BiGG, VMH, KEGG or MetaCyc, so a group may be only a fragment of its pathway.

- ATP + N-Ribosylnicotinamide ⇌ ADP + H+ + Nicotinamide ribonucleotide in the cytosol. ATP:N-ribosylnicotinamide 5'-phosphotransferase (EC 2.7.1.22), encoded by 1606__SBML_DOT4SBML_DOT__peg_._278.
- ATP + Nicotinamide ribonucleotide ⇌ NAD + PPi in the cytosol. ATP:nicotinamide-nucleotide adenylyltransferase (EC 2.7.7.1, 2.7.7.18), encoded by 1606__SBML_DOT4SBML_DOT__peg_._183.
- ATP + NAD ⇌ NADP + ADP + H+ in the cytosol. ATP:NAD+ 2'-phosphotransferase (EC 2.7.1.23), encoded by 1606__SBML_DOT4SBML_DOT__peg_._933.
- H+ + PRPP + Quinolinate → CO2 + PPi + Nicotinate ribonucleotide in the cytosol. Nicotinate-nucleotide:pyrophosphate phosphoribosyltransferase (carboxylating) (EC 2.4.2.19), encoded by 1606__SBML_DOT4SBML_DOT__peg_._79.
- ATP + Nicotinate ribonucleotide ⇌ PPi + Deamido-NAD in the cytosol. ATP:nicotinamide-nucleotide adenylyltransferase (EC 2.7.7.1, 2.7.7.18), encoded by 1606__SBML_DOT4SBML_DOT__peg_._183 or 1606__SBML_DOT4SBML_DOT__peg_._183.
- ATP + NH3 + Deamido-NAD → NAD + PPi + AMP + 2 H+ in the cytosol. deamido-NAD+:ammonia ligase (AMP-forming) (EC 6.3.1.5, 6.3.5.1), encoded by 1606__SBML_DOT4SBML_DOT__peg_._335.
- PPi + Nicotinate ribonucleotide ⇌ PRPP + Niacin in the cytosol. Nicotinate D-ribonucleotide:diphosphate phosphoribosyltransferase (EC 2.4.2.11), encoded by 1606__SBML_DOT4SBML_DOT__peg_._336.

Subsystem: Nicotinate and nicotinamide metabolism